Path2Models BMID000000142166: Alanine, aspartate and glutamate metabolism
Organism: Chlamydia trachomatis D/SotonD1
4 reactions and 3 genes.
The model assigns no subsystems; reactions are grouped by the KEGG pathway of their KEGG reaction, so a group may be only a fragment of its pathway. Arrows are two-way because the pipeline did not curate directions.

1. L-glutamine:D-fructose-6-phosphate isomerase (deaminating), EC 2.6.1.16
   L-glutamine zwitterion + beta-D-fructofuranose 6-phosphate(2-) ⇌ 2-ammonio-2-deoxy-D-glucopyranose 6-phosphate(1-) + L-glutamate  (intracellular)
   Genes: SOTOND1_00874 or MetaCyc_GJU4_869_MONOMER

2. L-Aspartate:2-oxoglutarate aminotransferase, EC 2.6.1.1
   oxaloacetate + L-glutamate ⇌ 2-oxoglutarate + L-aspartate(1-)  (intracellular)
   Genes: MetaCyc_GJU4_672_MONOMER

3. IMP:L-aspartate ligase (GDP-forming), EC 6.3.4.4
   H(+) + IMP(2-) + L-aspartate(1-) + GTP ⇌ 2 H(+) + GDP(2-) + N(6)-(1,2-dicarboxylatoethyl)-AMP(4-) + phosphate  (intracellular)

4. N6-(1,2-dicarboxyethyl)AMP AMP-lyase (fumarate-forming), EC 4.3.2.2
   AMP + fumarate(2-) ⇌ N(6)-(1,2-dicarboxylatoethyl)-AMP(4-)  (intracellular)

Genes: SOTOND1_00874, MetaCyc_GJU4_869_MONOMER, MetaCyc_GJU4_672_MONOMER